1852362.3 (emmamglass/ProbioticsAndWomensHealth): Arginine and proline metabolism
Organism: Bacteroides ihuae
26 reactions and 28 genes.
The model file names no subsystems; reactions are grouped by the subsystem or pathway that their identifiers have in BiGG, VMH, KEGG or MetaCyc, so a group may be only a fragment of its pathway.
The model names genes by KEGG entries, such as bfg:BF638R_0528. These are probably homologs, not this organism's own genes.

1. 2-N-acetyl-L-ornithine:2-oxoglutarate 5-aminotransferase (rxn30089_c), EC 2.6.1.11
   2-Oxoglutarate + N-Acetylornithine <-> L-Glutamate + 2-Acetamido-5-oxopentanoate  (cytosol)
   Genes: bfg:BF638R_0528

2. Amino-Acid N-Acetyltransferase (rxn33610_c), EC 2.3.1.1
   Acetyl-CoA + L-Glutamate -> CoA + N-Acetyl-L-glutamate + H+  (cytosol)
   Genes: bso:BSNT_08465 or bfd:NCTC4823_03342 or ade:Adeh_1022 or kpd:CW740_11520 or esr:ES1_08980

3. ACETYLGLUTKIN-RXN (rxn30332_c), EC 2.7.2.8
   ATP + N-Acetyl-L-glutamate <-> n-acetylglutamyl-phosphate + ADP  (cytosol)
   Genes: bcae:A4V03_19370

4. N-Acetyl-G-Glutamyl-Phosphate Reductase, Irreversible, Mitochondrial (rxn30339_c), EC 1.2.1.38
   NADPH + H+ + n-acetylglutamyl-phosphate <-> NADP + Phosphate + 2-Acetamido-5-oxopentanoate  (cytosol)
   Genes: bfr:BF0532

5. L-Glutamate 5-semialdehyde:NAD+ oxidoreductase (rxn33820_c), EC 1.2.1.88, 1.5.1.12
   H2O + NAD + L-Glutamate5-semialdehyde <-> NADH + L-Glutamate + 2 H+  (cytosol)
   Genes: bdh:GV66_18755

6. ATP-L-glutamate 5-phosphotransferase (rxn38123_c), EC 2.7.2.11
   ATP + L-Glutamate <-> ADP + L-Glutamyl 5-phosphate  (cytosol)
   Genes: bfg:BF638R_0508

7. Glutamate-5-Semialdehyde Dehydrogenase, Glyoxysome (rxn34567_c), EC 1.2.1.41
   L-Glutamyl 5-phosphate + NADPH + H+ -> L-Glutamate5-semialdehyde + NADP + Phosphate  (cytosol)
   Genes: bfr:BF0498

8. L-erythro-4-Hydroxyglutamate:2-oxoglutarate aminotransferase (rxn32253_c), EC 2.6.1.1, 2.6.1.23
   (2S,4R)-2-amino-4-hydroxypentanedioate + 2-Oxoglutarate <-> (2R)-2-hydroxy-4-oxopentanedioate + L-Glutamate  (cytosol)
   Genes: bfr:BF0595 or tta:Theth_1270 or bcae:A4V03_11410

9. Urea-1-carboxylate amidohydrolase (rxn00002_c), EC 3.5.1.54
   Allophanate + H2O + 3 H+ -> 2 CO2 + 2 NH3  (cytosol)
   Genes: ndp:E2C04_14660

10. Creatinine iminohydrolase (rxn02090_c), EC 3.5.4.1, 3.5.4.21
   Creatinine + H2O + H+ <-> N-Methylhydantoin + NH3  (cytosol)
   Genes: loki:Lokiarch_40350

11. L-erythro-4-Hydroxyglutamate:NAD+ oxidoreductase (rxn03424_c), EC 1.5.1.12, 1.5.99.8
   4-Hydroxy-L-glutamate + NADH + 2 H+ <-> L-4-Hydroxyglutamatesemialdehyde + H2O + NAD  (cytosol)
   Genes: bdh:GV66_18755

12. carboxyspermidine carboxy-lyase (spermidine-forming) (rxn15949_c), EC 4.1.1.-, 4.1.1.96
   (2S)-2-amino-5-[(3-aminopropyl)amino]pentanoate + H+ -> Spermidine + CO2  (cytosol)
   Genes: btho:Btheta7330_02258

13. carboxynorspermidine carboxy-lyase (norspermidine-forming) (rxn15950_c), EC 4.1.1.-, 4.1.1.96
   (2S)-2-amino-4-[(3-aminopropyl)amino]butanoate + H+ -> Bis(3-aminopropyl)amine + CO2  (cytosol)
   Genes: btho:Btheta7330_02258

14. ARGDC (rxn35371_c), EC 4.1.1.19
   L-Arginine + H+ <-> Agmatine + CO2  (cytosol)
   Genes: bfr:BF0239

15. AGMATINE-DEIMINASE-RXN (rxn30602_c), EC 3.5.3.12
   H2O + Agmatine -> NH3 + N-Carbamoylputrescine  (cytosol)
   Genes: btho:Btheta7330_02506

16. N-Carbamoylputrescine amidohydrolase (rxn00853_c), EC 3.5.1.53
   N-Carbamoylputrescine + H2O + 2 H+ -> CO2 + NH3 + Putrescine  (cytosol)
   Genes: bcel:BcellWH2_05381

17. Acetyl-Coa:Putrescine N-Acetyltransferase (rxn00855_c), EC 2.3.1.57
   Putrescine + Acetyl-CoA -> N-Acetylputrescine + CoA + H+  (cytosol)
   Genes: mfa:Mfla_0941 or bfr:BF2055

18. 4-Guanidinobutanamide amidohydrolase (rxn38142_c), EC 3.5.1.4
   4-Guanidinobutanamide + H2O -> 4-Guanidinobutanoate + NH3  (cytosol)
   Genes: vei:Veis_0353 or lagg:B0E33_10030

19. 1-pyrroline-5-carboxylate reductase (rxn38909_c), EC 1.5.1.2
   L-Proline + NADP <-> NADPH + 2 H+ + 1-Pyrroline-5-carboxylate  (cytosol)
   Genes: bvu:BVU_0589

20. 1-pyrroline-5-carboxylate reductase (rxn38910_c), EC 1.5.1.2
   NAD + L-Proline <-> NADH + 2 H+ + 1-Pyrroline-5-carboxylate  (cytosol)
   Genes: bvu:BVU_0589

21. HPROa (rxn30397_c), EC 1.5.1.2
   trans-4-Hydroxy-L-proline + NAD <-> 3-Hydroxy-L-1-pyrroline-5-carboxylate + NADH + 2 H+  (cytosol)
   Genes: bvu:BVU_0589

22. L-hydroxyproline dehydrogenase (NADP) (rxn30398_c), EC 1.5.1.2
   NADP + trans-4-Hydroxy-L-proline <-> NADPH + 2 H+ + 3-Hydroxy-L-1-pyrroline-5-carboxylate  (cytosol)
   Genes: bvu:BVU_0589

23. carbamoyl-phosphate:N2-succinyl-L-ornithine carbamoyltransferase (rxn14372_c), EC 2.1.3.11
   N2-Succinyl-L-ornithine + Carbamoylphosphate -> N-Succinyl-L-citrulline + Phosphate + H+  (cytosol)
   Genes: bcel:BcellWH2_02177

24. N-acetyl-L-citrulline amidohydrolase (rxn28377_c), EC 3.5.1.16
   N-Acetyl-L-citrulline + H2O <-> Acetate + Citrulline  (cytosol)
   Genes: bfg:BF638R_0376

25. 2-N-acetyl-L-ornithine amidohydrolase (rxn30596_c), EC 3.5.1.14, 3.5.1.16
   H2O + N-Acetylornithine <-> Acetate + Ornithine  (cytosol)
   Genes: bfg:BF638R_0376

26. Carbamoyl-phosphate:L-ornithine carbamoyltransferase (rxn28051_c), EC 2.1.3.3
   Ornithine + Carbamoylphosphate -> Phosphate + H+ + Citrulline  (cytosol)
   Genes: stq:Spith_0607

Genes: bfg:BF638R_0528, bso:BSNT_08465, bfd:NCTC4823_03342, ade:Adeh_1022, kpd:CW740_11520, esr:ES1_08980, ndp:E2C04_14660, loki:Lokiarch_40350, bfr:BF0498, bdh:GV66_18755, bfg:BF638R_0508, mfa:Mfla_0941, bfr:BF2055, btho:Btheta7330_02258, bcel:BcellWH2_05381, bfr:BF0239, vei:Veis_0353, lagg:B0E33_10030, bvu:BVU_0589, bfr:BF0595, tta:Theth_1270, bcae:A4V03_11410, bcae:A4V03_19370, bfr:BF0532, btho:Btheta7330_02506, bcel:BcellWH2_02177, stq:Spith_0607, bfg:BF638R_0376